# Cardiolipin Biosynthesis CL(8:0/a-15:0/19:0/23:0) (SMP0590165)

Organism: Rattus norvegicus
Category: Metabolite Pathway / Metabolic
Propagated by homology from SMP0359202

## Summary
Cardiolipin (CL) is an important component of the inner mitochondrial membrane where it constitutes about 20% of the total lipid composition. It is essential for the optimal function of numerous enzymes that are involved in mitochondrial energy metabolism (Wikipedia). Cardiolipin biosynthesis occurs mainly in the mitochondria, but there also exists an alternative synthesis route for CDP-diacylglycerol that takes place in the endoplasmic reticulum. This second route may supplement this pathway. All membrane-localized enzymes are coloured dark green in the image. First, dihydroxyacetone phosphate (or glycerone phosphate) from glycolysis is used by the cytosolic enzyme glycerol-3-phosphate dehydrogenase [NAD(+)] to synthesize sn-glycerol 3-phosphate. Second, the mitochondrial outer membrane enzyme glycerol-3-phosphate acyltransferase esterifies an acyl-group to the sn-1 position of sn-glycerol 3-phosphate to form 1-acyl-sn-glycerol 3-phosphate (lysophosphatidic acid or LPA). Third, the enzyme 1-acyl-sn-glycerol-3-phosphate acyltransferase converts LPA into phosphatidic acid (PA or 1,2-diacyl-sn-glycerol 3-phosphate) by esterifying an acyl-group to the sn-2 position of the glycerol backbone. PA is then transferred to the inner mitochondrial membrane to continue cardiolipin synthesis. Fourth, magnesium-dependent phosphatidate cytidylyltransferase catalyzes the conversion of PA into CDP-diacylglycerol. Fifth, CDP-diacylglycerol--glycerol-3-phosphate 3-phosphatidyltransferase synthesizes phosphatidylglycerophosphate (PGP). Sixth, phosphatidylglycerophosphatase and protein-tyrosine phosphatase dephosphorylates PGP to form phosphatidylglycerol (PG). Last, cardiolipin synthase catalyzes the synthesis of cardiolipin by transferring a phosphatidyl group from a second CDP-diacylglycerol to PG. It requires a divalent metal cation cofactor.

## References
PMID 15057822, PMID 22673903, PMID 15489334, PMID 15632090